One subsystem of AGORA2 Streptococcus sanguinis SK340, a genome-scale metabolic model of Streptococcus sanguinis SK340, version 2.01: 3 reactions and 3 genes.

1. 2-Isopentenyl-diphosphate:ATP delta2-isopentenyltransferase
   ATP + Dimethylallyl diphosphate + proton <-> Isopentenyladenosine-5-triphosphate + Diphosphate  (cytosol)
   Genes: WP_002927090.1 or HMPREF9387_RS10360

2. O-Acetyl-L-serine acetate-lyase (adding N6-substituted adenine)
   O-Acetyl-L-serine + trans-Zeatin <-> Acetate + proton + Lupinate  (cytosol)
   Genes: WP_002907129.1

3. 2-Isopentenyl-diphosphate:ADP delta2-isopentenyltransferase
   ADP + Dimethylallyl diphosphate + proton <-> Isopnetenyladenosine-5-diphosphate + Diphosphate  (cytosol)
   Genes: WP_002927090.1 or HMPREF9387_RS10360

Genes: WP_002927090.1, HMPREF9387_RS10360, WP_002907129.1

Subsystem: Zeatin biosynthesis